# De Novo Triacylglycerol Biosynthesis TG(8:0/16:0/15:0) (SMP0101192, PW102232)

Organism: Mus musculus
Category: Metabolic

## Summary
A triglyceride (TG, triacylglycerol, TAG, or triacylglyceride) is an ester derived from glycerol and three fatty acids. Triglycerides are the main constituents of body fat in humans and other animals, as well as vegetable fat. They are also present in the blood to enable the bidirectional transference of adipose fat and blood glucose from the liver, and are a major component of human skin oils (Wikipedia). De novo biosynthesis of triglycerides is also known as the phosphatidic acid pathway, and it is mainly associated with the liver and adipose tissue. All membrane-localized enzymes are coloured dark green in the image. First, dihydroxyacetone phosphate (or glycerone phosphate) from glycolysis is used by the cytosolic enzyme glycerol-3-phosphate dehydrogenase [NAD(+)] to synthesize sn-glycerol 3-phosphate. Second, the mitochondrial outer membrane enzyme glycerol-3-phosphate acyltransferase esterifies an acyl-group to the sn-1 position of sn-glycerol 3-phosphate to form 1-acyl-sn-glycerol 3-phosphate (lysophosphatidic acid or LPA). The next three steps are localized to the endoplasmic reticulum membrane. The enzyme 1-acyl-sn-glycerol-3-phosphate acyltransferase converts LPA into phosphatidic acid (1,2-diacyl-sn-glycerol 3-phosphate) by esterifying an acyl-group to the sn-2 position of the glycerol backbone. Next, magnesium-dependent phosphatidate phosphatase catalyzes the conversion of phosphatidic acid into diacylglycerol. Last, the enzyme diacylglycerol O-acyltransferase synthesizes triacylglycerol from diacylglycerol and a fatty acyl-CoA.

## Reactions
1. NADH + Dihydroxyacetone phosphate + Hydrogen Ion => NAD + Glycerol 3-phosphate; catalyst: Glycerol-3-phosphate dehydrogenase [NAD(+)], cytoplasmic (Gpd1)
2. Octanoyl-CoA + Glycerol 3-phosphate => Coenzyme A + LPA(8:0/0:0); catalyst: Glycerol-3-phosphate acyltransferase 1, mitochondrial (Gpam)
3. Transport: LPA(8:0/0:0) [Mitochondrial Outer Membrane] => LPA(8:0/0:0) [Endoplasmic Reticulum Membrane]
4. LPA(8:0/0:0) + Palmityl-CoA => Coenzyme A + PA(8:0/16:0); catalyst: 1-acyl-sn-glycerol-3-phosphate acyltransferase beta (Agpat2)
5. Water + PA(8:0/16:0) => DG(8:0/16:0/0:0) + Phosphate; catalyst: Phosphatidate phosphatase LPIN1 (Lpin1)
6. Pentadecanoyl-CoA + DG(8:0/16:0/0:0) => Coenzyme A + TG(8:0/16:0/15:0); catalyst: Diacylglycerol O-acyltransferase 1 (Dgat1)

## Linked pathways
Glycolysis via Dihydroxyacetone phosphate

## Proteins
Diacylglycerol O-acyltransferase 1 (Dgat1, Q9Z2A7); Glycerol-3-phosphate acyltransferase 1, mitochondrial (Gpam, Q61586); Phosphatidate phosphatase LPIN1 (Lpin1, Q91ZP3); 1-acyl-sn-glycerol-3-phosphate acyltransferase beta (Agpat2, Q8K3K7); Glycerol-3-phosphate dehydrogenase [NAD(+)], cytoplasmic (Gpd1, P13707)

## Metabolites
Coenzyme A; DG(8:0/16:0/0:0); Dihydroxyacetone phosphate; Glycerol 3-phosphate; Hydrogen Ion; LPA(8:0/0:0); NAD; NADH; Octanoyl-CoA; PA(8:0/16:0); Palmityl-CoA; Pentadecanoyl-CoA; Phosphate; TG(8:0/16:0/15:0); Water